AGORA2 Lactococcus garvieae I113: Glycine, serine, alanine, and threonine metabolism
Organism: Lactococcus garvieae I113
8 reactions and 11 genes.
Reactions are grouped by the subsystem they have in other AGORA2 strains.

1. choline dehydrogenase (CHOLD), EC 1.1.1.-, 1.1.1.1
   Choline + Nicotinamide adenine dinucleotide -> betaine aldehyde + proton + Nicotinamide adenine dinucleotide - reduced  (cytoplasm)
   Genes: WP_026063767.1 or C267_RS0105950 or C267_RS0108745
   Rhea 33054; KEGG R08557; MetaNetX MNXR96697

2. glycine cleavage complex (GCCb), EC 2.1.2.10
   S-Aminomethyldihydrolipoylprotein + 5,6,7,8-Tetrahydrofolate -> Dihydrolipolprotein + 5,10-Methylenetetrahydrofolate + Ammonium  (cytoplasm)
   Genes: C267_RS0109620 or WP_017370149.1
   MetaNetX MNXR82977

3. glycine-cleavage complex (GCCc), EC 1.8.1.4
   Dihydrolipolprotein + Nicotinamide adenine dinucleotide -> proton + Lipoylprotein + Nicotinamide adenine dinucleotide - reduced  (cytoplasm)
   Genes: WP_017369820.1
   MetaNetX MNXR2572

4. Glycine Hydroxymethyltransferase, Reversible (GHMT2r), EC 2.1.2.1
   L-serine + 5,6,7,8-Tetrahydrofolate <-> Glycine + Water + 5,10-Methylenetetrahydrofolate  (cytoplasm)
   Genes: 1229517.3.52.peg
   Rhea 15484; KEGG R00945; MetaNetX MNXR100142

5. glycine C-acetyltransferase (GLYAT), EC 2.3.1.29
   Acetyl-CoA + Glycine <-> L-2-amino-3-oxobutanoic acid + Coenzyme A  (cytoplasm)
   Genes: 1229517.3.1392_4.peg
   MetaNetX MNXR69171

6. 3-Phospho-D-glycerateNAD+ 2-oxidoreductase (PGCDr), EC 1.1.1.95
   3-Phospho-D-glycerate + Nicotinamide adenine dinucleotide <-> 3-phosphonatooxypyruvate(3-) + proton + Nicotinamide adenine dinucleotide - reduced  (cytoplasm)
   Genes: 1229517.3.627.peg
   MetaNetX MNXR4184

7. L-threonine dehydrogenase (THRD), EC 1.1.1.103
   Nicotinamide adenine dinucleotide + L-threonine -> L-2-amino-3-oxobutanoic acid + proton + Nicotinamide adenine dinucleotide - reduced  (cytoplasm)
   Genes: 1229517.3.1391.peg
   MetaNetX MNXR69968

8. L-Threonine Deaminase (THRD_L), EC 4.3.1.19
   L-threonine -> 2-Oxobutanoate + Ammonium  (cytoplasm)
   Genes: 1229517.3.1393_2.peg
   KEGG R00996; MetaNetX MNXR104714

Genes: WP_026063767.1, C267_RS0105950, C267_RS0108745, C267_RS0109620, WP_017370149.1, WP_017369820.1, 1229517.3.52.peg, 1229517.3.1392_4.peg, 1229517.3.627.peg, 1229517.3.1391.peg, 1229517.3.1393_2.peg